One subsystem of SRR9220156.asm1 (Gibbons-Lab/2021_microbiome_course_data), a genome-scale metabolic model of an organism or community that the file does not name: 3 reactions and 4 genes.
The model file names no subsystems; reactions are grouped by the subsystem or pathway that their identifiers have in BiGG, VMH, KEGG or MetaCyc, so a group may be only a fragment of its pathway.

reaction | equation | compartment | EC | gene rule | PMID
6 aminopenicillanic acid transport via outer membrane porin | 6 Aminopenicillanic acid [extracellular space] ⇌ 6 Aminopenicillanic acid [periplasm] | several | - | k141_110_25 or k141_149_21 or k141_261_1 or k141_272_20 | -
Penicillin Amidase | H2O + Penicillin G C16H18N2O4S ⇌ 6 Aminopenicillanic acid + Phenylacetic acid | periplasm | 3.5.1.11 | - | -
Penicillin transport via outer membrane porin | Penicillin G C16H18N2O4S [extracellular space] ⇌ Penicillin G C16H18N2O4S [periplasm] | several | - | k141_110_25 or k141_149_21 or k141_261_1 or k141_272_20 | -

Genes: k141_110_25, k141_149_21, k141_261_1, k141_272_20

Subsystem: penicillin breakdown